Nitrogen metabolism in Kocuria flava
Subsystem of KBase model GCF_001482365.1, a genome-scale metabolic model of Kocuria flava. It holds 5 reactions and 8 genes.
The model file names no subsystems; reactions are grouped by the subsystem or pathway that their identifiers have in BiGG, VMH, KEGG or MetaCyc, so a group may be only a fragment of its pathway.

reaction | equation | compartment | EC | gene rule | PMID
ammonium-hydroxide:NADP+ oxidoreductase | 3 NADH + 5 H+ + Nitrite → 2 H2O + 3 NAD + NH3 | cytosol | 1.6.6.-, 1.7.1.15, 1.7.1.4 | AS188_RS07925 and AS188_RS10550 and AS188_RS07910 and AS188_RS07920 | -
carbonate hydro-lyase (carbon-dioxide-forming) | H+ + H2CO3 ⇌ H2O + CO2 | cytosol | 4.2.1.1 | AS188_RS07120 | -
nitric oxide, NAD(P)H2:oxygen oxidoreductase | NADH + 2 O2 + 2 NO ⇌ NAD + H+ + 2 Nitrate | cytosol | 1.14.12.17 | AS188_RS05670 and AS188_RS00330 and AS188_RS03230 | -
nitric oxide, NADPH2:oxygen oxidoreductase | NADPH + 2 O2 + 2 NO ⇌ NADP + H+ + 2 Nitrate | cytosol | 1.14.12.17 | AS188_RS05670 and AS188_RS00330 and AS188_RS03230 | -
Nitrite reductase (NAD(P)H) | 3 NADPH + 5 H+ + Nitrite → 2 H2O + 3 NADP + NH3 | cytosol | 1.7.1.4 | (AS188_RS07910 and AS188_RS07920) or AS188_RS07925 | -

Genes: AS188_RS07925, AS188_RS10550, AS188_RS07910, AS188_RS07920, AS188_RS07120, AS188_RS05670, AS188_RS00330, AS188_RS03230